AGORA2 Selenomonas ruminantium L14: Arginine and proline metabolism
Organism: Selenomonas ruminantium L14
18 reactions and 16 genes.

reaction | equation | compartment | EC | gene rule | PMID
5-deoxyadenosine nuclosidase | 5-Deoxyadenosine + H2O -> 5-deoxyribose + Adenine | cytosol | - | - | -
acetylornithine transaminase | N(2)-acetyl-L-ornithine + 2-Oxoglutarate <-> 2-acetamido-5-oxopentanoate + L-glutamate | cytosol | 2.6.1.11 | Selenomonas_ruminantium_L14__.RAST.CDS.2552 or Selenomonas_ruminantium_L14__.RAST.CDS.702 | -
glutamate 5-kinase | ATP + L-glutamate -> ADP + L-Glutamate 5-phosphate | cytosol | 2.7.2.11 | Selenomonas_ruminantium_L14__.RAST.CDS.1241 | -
Glutamate-5-semialdehyde dehydrogenase, reversible | L-Glutamate 5-phosphate + H+ + NADPH <-> L-Glutamate 5-semialdehyde + NADP+ + phosphate | cytosol | 1.2.1.41 | Selenomonas_ruminantium_L14__.RAST.CDS.1242 | -
ornithine transacetylase | N(2)-acetyl-L-ornithine + L-glutamate <-> N-acetyl-L-glutamate(2-) + Ornithine | cytosol | 2.3.1.35 | Selenomonas_ruminantium_L14__.RAST.CDS.2550 | -
acetylglutamate kinase | N-acetyl-L-glutamate(2-) + ATP -> N-acetyl-L-gamma-glutamyl phosphate(3-) + ADP | cytosol | 2.7.2.8 | Selenomonas_ruminantium_L14__.RAST.CDS.2551 | -
Adenosylmethionine Decarboxylase | S-Adenosyl-L-methionine + H+ -> S-Adenosylmethioninamine + CO2 | cytosol | 4.1.1.50 | - | -
amidase | 4-Guanidinobutanamide + H2O -> 4-Guanidinobutanoate + Ammonium | cytosol | 3.5.1.4 | Selenomonas_ruminantium_L14__.RAST.CDS.1602 | -
amidase | H2O + 2-Phenylacetamide -> Ammonium + phenylacetate | cytosol | 3.5.1.4 | Selenomonas_ruminantium_L14__.RAST.CDS.1602 | -
amidase | Acetamide + H2O -> Acetate + Ammonium | cytosol | 3.5.1.4 | Selenomonas_ruminantium_L14__.RAST.CDS.1602 | -
amidase | Acrylamide + H2O -> acrylate + Ammonium | cytosol | 3.5.1.4 | Selenomonas_ruminantium_L14__.RAST.CDS.1602 | -
arginine decarboxylase | L-arginine + H+ -> agmatinium(2+) + CO2 | cytosol | 4.1.1.19 | Selenomonas_ruminantium_L14__.RAST.CDS.871 or Selenomonas_ruminantium_L14__.RAST.CDS.1785 | -
Agmantine deiminase | agmatinium(2+) + H2O -> N-Carbamoylputrescine + Ammonium | cytosol | 3.5.3.12 | Selenomonas_ruminantium_L14__.RAST.CDS.875 | -
L-Erythro-4-Hydroxyglutamate:2-Oxoglutarate Aminotransferase | 2-Oxoglutarate + erythro-4-hydroxy-L-glutamate(1-) -> 4-hydroxy-2-oxoglutarate(2-) + L-glutamate | cytosol | 2.6.1.1 | Selenomonas_ruminantium_L14__.RAST.CDS.816 or Selenomonas_ruminantium_L14__.RAST.CDS.2088 or Selenomonas_ruminantium_L14__.RAST.CDS.2055 or Selenomonas_ruminantium_L14__.RAST.CDS.2579 | -
2-dehydro-3-deoxy-phosphogluconate aldolase | 4-hydroxy-2-oxoglutarate(2-) <-> glyoxylate + Pyruvate | cytosol | 4.1.2.14 | Selenomonas_ruminantium_L14__.RAST.CDS.1020 and Selenomonas_ruminantium_L14__.RAST.CDS.1020 | -
methylthioadenosine nucleosidase | 5-Methylthioadenosine + H2O -> 5-Methylthio-D-ribose + Adenine | cytosol | 3.2.2.16 | - | -
L-ProlineNADP+ 5-oxidoreductase | NADP+ + L-proline <-> 1-Pyrroline-5-carboxylate + 2 H+ + NADPH | cytosol | 1.5.1.2 | Selenomonas_ruminantium_L14__.RAST.CDS.1546 | -
L-ProlineNAD+ 5-Oxidoreductase | NAD+ + L-proline -> 1-Pyrroline-5-carboxylate + 2 H+ + NADH | cytosol | 1.5.1.2, 1.5.99.8 | Selenomonas_ruminantium_L14__.RAST.CDS.1546 | -